One subsystem of Homo sapiens (RyanYip-Kat/scCompass), a genome-scale metabolic model of Homo sapiens: 12 reactions and 15 genes.

reaction | equation | compartment | EC | gene rule | PMID
L-alanine transaminase | 2-Oxoglutarate + L-Alanine <=> L-Glutamate + Pyruvate | cytosol | 2.6.1.2 | GPT or GPT2 | -
Glutamine synthetase | ATP + L-Glutamate + Ammonium => ADP + L-Glutamine + H+ + Phosphate | cytosol | 6.3.1.2 | GLUL or LGSN | -
Glutamate Decarboxylase | L-Glutamate + H+ => 4-Aminobutanoate + CO2 | cytosol | 4.1.1.15 | GAD2 or GAD1 or GAD1 | -
Carbamoyl-phosphate synthase (ammonia) (mitochondria | 2 ATP + Bicarbonate + Ammonium => 2 ADP + Carbamoyl phosphate + 2 H+ + Phosphate | mitochondria | 6.3.4.16, 6.3.5.5 | CPS1 or CPS1 | -
Glutaminase (mitochondrial) | L-Glutamine + H2O => L-Glutamate + Ammonium | mitochondria | 1.4.1.13, 1.4.7.1, 3.5.1.2 | GLS2 or GLS or GLS2 | -
4-aminobutyrate transaminase, reversible (mitochondrial) | 4-Aminobutanoate + 2-Oxoglutarate <=> L-Glutamate + Succinic semialdehyde | mitochondria | 2.6.1.19 | ABAT or ABAT | -
Glutamate dehydrogenase, mitochondria | L-Glutamate + H2O + Nicotinamide adenine dinucleotide <=> 2-Oxoglutarate + H+ + Nicotinamide adenine dinucleotide - reduced + Ammonium | mitochondria | 1.4.1.2, 1.4.1.3, 1.4.1.4 | GLUD2 or GLUD1 | -
Glutamate dehydrogenase (NADP), mitochondrial | L-Glutamate + H2O + Nicotinamide adenine dinucleotide phosphate <=> 2-Oxoglutarate + H+ + Nicotinamide adenine dinucleotide phosphate - reduced + Ammonium | mitochondria | 1.4.1.13, 1.4.1.3, 1.4.1.4 | GLUD2 or GLUD1 | -
Succinate-semialdehyde:NAD+ oxidoreductase, mitochondria | H2O + Nicotinamide adenine dinucleotide + Succinic semialdehyde => 2 H+ + Nicotinamide adenine dinucleotide - reduced + Succinate | mitochondria | 1.2.1.16, 1.2.1.24 | ALDH5A1 or ALDH5A1 | -
Glutathione oxidoreductase | Oxidized glutathione + H+ + Nicotinamide adenine dinucleotide phosphate - reduced => 2 Reduced glutathione + Nicotinamide adenine dinucleotide phosphate | cytosol | 1.8.1.7 | GSR | -
Glutathione oxidoreductase | Oxidized glutathione + H+ + Nicotinamide adenine dinucleotide phosphate - reduced => 2 Reduced glutathione + Nicotinamide adenine dinucleotide phosphate | mitochondria | 1.8.1.7 | GSR | -
1 pyrroline 5 carboxylate dehydrogenase  mitochondrial | 1-Pyrroline-5-carboxylate + 2 H2O + Nicotinamide adenine dinucleotide => L-Glutamate + H+ + Nicotinamide adenine dinucleotide - reduced | mitochondria | 1.2.1.88, 1.5.1.12 | ALDH4A1 or ALDH4A1 | -

Genes: ABAT, GPT, GPT2, CPS1, GLUL, LGSN, GAD2, GAD1, GLUD2, GLUD1, GLS2, GLS, GSR, ALDH4A1, ALDH5A1

Subsystem: Glutamate metabolism